octanoyl-[acyl-carrier protein] biosynthesis (mitochondria, yeast) in Akkermansia muciniphila
Subsystem of YL44 (AGStecher/OMM12-Resource), a genome-scale metabolic model of Akkermansia muciniphila. It holds 36 reactions and 5 genes.

1. (3R)-3-Hydroxybutanoyl-[acyl-carrier-protein] hydro-lyase, EC 4.2.1.59, 4.2.1.58, 4.2.1.60, 4.2.1.61
   (R)-3-Hydroxybutanoyl-[acyl-carrier protein] => H2O + But-2-enoyl-[acyl-carrier protein]  (cytosol)
   Genes: QQR33999_1

2. 3-hydroxyacyl-[acyl-carrier-protein] dehydratase (n-C4:0), EC 4.2.1.59, 4.2.1.58, 4.2.1.60, 4.2.1.61
   (R)-3-Hydroxyacyl-[acyl-carrier protein] <=> H2O + But-2-enoyl-[acyl-carrier protein]  (cytosol)
   Genes: QQR33999_1

3. (3R)-3-Hydroxybutanoyl-[acyl-carrier-protein] hydro-lyase, EC 4.2.1.59, 4.2.1.58, 4.2.1.60, 4.2.1.61
   D-3-Hydroxyhexanoyl-[acp] <=> H2O + (2E)-Hexenoyl-[acp]  (cytosol)
   Genes: QQR33138_1 or QQR33999_1 or QQR34370_1

4. Hexanoyl-[acyl-carrier protein]:oxoacyl- and enoyl-reducing and thioester-hydrolysing), EC 2.3.1.86, 2.3.1.85
   H+ + NADPH + (2E)-Hexenoyl-[acp] => NADP + Hexanoyl-ACP  (cytosol)
   Genes: QQR33138_1 or QQR33716_1

5. hexanoyl-[acyl-carrier protein]:malonyl-[acyl-carrier-protein] C-acyltransferase (decarboxylating), EC 2.3.1.179, 2.3.1.41
   H+ + Hexanoyl-ACP + Malonyl-acyl-carrierprotein- => CO2 + 3-oxooctanoyl-acp + ACP  (cytosol)
   Genes: QQR33138_1 or QQR33465_1 or QQR34370_1

6. (3R)-3-Hydroxypalmitoyl-[acyl-carrier-protein] hydro-lyase, EC 4.2.1.59, 4.2.1.58, 4.2.1.60, 4.2.1.61
   R-3-hydroxypalmitoyl-acyl-carrierprotein- <=> H2O + (2E)-Hexadecenoyl-[acp]  (cytosol)
   Genes: QQR33138_1 or QQR33999_1 or QQR34370_1

7. trans hexadecenoyl-[acp] reductase (NADPH, B-specific), EC 1.3.1.10, 1.3.1.104, 1.3.1.39
   H+ + NADPH + (2E)-Hexadecenoyl-[acp] <=> NADP + Palmitoyl-ACP  (cytosol)
   Genes: QQR33716_1

8. 3-oxoacyl-[acyl-carrier-protein] synthase (n-C18:0), EC 2.3.1.179, 2.3.1.41
   H+ + Malonyl-acyl-carrierprotein- + Palmitoyl-ACP => CO2 + ACP + 3-Oxooctadecanoyl-[acyl-carrier protein]  (cytosol)
   Genes: QQR33465_1

9. (3R)-3-Hydroxybutanoyl-[acyl-carrier-protein] hydro-lyase, EC 4.2.1.59, 4.2.1.58, 4.2.1.60, 4.2.1.61
   (R)-3-Hydroxydecanoyl-[acyl-carrier protein] <=> H2O + (2E)-Decenoyl-[acp]  (cytosol)
   Genes: QQR33138_1 or QQR33999_1 or QQR34370_1

10. (3R)-3-Hydroxybutanoyl-[acyl-carrier-protein] hydro-lyase, EC 4.2.1.59, 4.2.1.58, 4.2.1.60, 4.2.1.61
   (R)-3-Hydroxyoctanoyl-[acyl-carrier protein] => H2O + (2E)-Octenoyl-[acp]  (cytosol)
   Genes: QQR33138_1 or QQR33999_1 or QQR34370_1

11. Octanoyl-[acyl-carrier protein]:malonyl-CoA C-acyltransferase(decarboxylating, oxoacyl- and enoyl-reducing and thioester-hydrolysing), EC 2.3.1.86, 2.3.1.85
   H+ + NADPH + (2E)-Octenoyl-[acp] => NADP + Octanoyl-ACP  (cytosol)
   Genes: QQR33138_1 or QQR33716_1

12. Octanoyl-[acyl-carrier protein]:malonyl-[acyl-carrier-protein] C-acyltransferase (decarboxylating), EC 2.3.1.179, 2.3.1.41
   H+ + Octanoyl-ACP + Malonyl-acyl-carrierprotein- => CO2 + 3-oxodecanoyl-acp + ACP  (cytosol)
   Genes: QQR33138_1 or QQR33465_1 or QQR34370_1

13. (3R)-3-Hydroxypalmitoyl-[acyl-carrier-protein] hydro-lyase, EC 4.2.1.59, 4.2.1.58, 4.2.1.60, 4.2.1.61
   HMA <=> H2O + (2E)-Tetradecenoyl-[acp]  (cytosol)
   Genes: QQR33138_1 or QQR33999_1 or QQR34370_1

14. Tetradecanoyl-[acyl-carrier protein]:malonyl-[acyl-carrier-protein] C-acyltransferase (decarboxylating), EC 2.3.1.179, 2.3.1.41
   H+ + Myristoyl-ACP + Malonyl-acyl-carrierprotein- => CO2 + 3-oxohexadecanoyl-acp + ACP  (cytosol)
   Genes: QQR33138_1 or QQR33465_1 or QQR34370_1

15. butyryl-[acyl-carrier protein]:malonyl-[acyl-carrier-protein] C-acyltransferase (decarboxylating), EC 2.3.1.179, 2.3.1.41
   H+ + Butyryl-ACP + Malonyl-acyl-carrierprotein- => CO2 + 3-Oxohexanoyl-[acp] + ACP  (cytosol)
   Genes: QQR33138_1 or QQR33465_1 or QQR34370_1

16. Decanoyl-[acyl-carrier protein]:malonyl-[acyl-carrier-protein] C-acyltransferase (decarboxylating), EC 2.3.1.179, 2.3.1.41
   H+ + Decanoyl-ACP + Malonyl-acyl-carrierprotein- => CO2 + 3-oxododecanoyl-acp + ACP  (cytosol)
   Genes: QQR33138_1 or QQR33465_1 or QQR34370_1

17. Dodecanoyl-[acyl-carrier protein]: malonyl-CoA C-acyltransferase(decarboxylating, oxoacyl- and enoyl-reducing and thioester-hydrolysing), EC 2.3.1.86, 2.3.1.85
   H+ + NADPH + (2E)-Dodecenoyl-[acp] => NADP + Dodecanoyl-ACP  (cytosol)
   Genes: QQR33138_1 or QQR33716_1

18. dodecanoyl-[acyl-carrier-protein]:malonyl-[acyl-carrier-protein] C-acyltransferase (decarboxylating), EC 2.3.1.179, 2.3.1.41
   H+ + Dodecanoyl-ACP + Malonyl-acyl-carrierprotein- => CO2 + 3-oxotetradecanoyl-acp + ACP  (cytosol)
   Genes: QQR33138_1 or QQR33465_1 or QQR34370_1

19. Acyl-[acyl-carrier protein]:NADP+ oxidoreductase (A-specific), EC 1.3.1.10, 1.3.1.104, 1.3.1.39
   H+ + NADPH + trans-2,3-Dehydroacyl-[acyl-carrier protein] => NADP + Acyl-[acyl-carrier protein]  (cytosol)
   Genes: QQR33716_1

20. (3R)-3-Hydroxypalmitoyl-[acyl-carrier protein] hydro-lyase, EC 4.2.1.59, 4.2.1.58, 4.2.1.60, 4.2.1.61
   R-3-hydroxypalmitoyl-acyl-carrierprotein- <=> H2O + 2-Hexadecenoyl-[acyl-carrier protein]  (cytosol)
   Genes: QQR33999_1

21. 3-hydroxyacyl-[acyl-carrier-protein] dehydratase (n-C12:1), EC 4.2.1.59, 4.2.1.58, 4.2.1.60, 4.2.1.61
   (R)-3-hydroxy-cis-dodec-5-enoyl-[acyl-carrier protein] => H2O + trans-3-cis-5-dodecenoyl-[acyl-carrier protein]  (cytosol)
   Genes: QQR33999_1

22. 3-hydroxyacyl-[acyl-carrier-protein] dehydratase (n-C14:1), EC 4.2.1.59, 4.2.1.58, 4.2.1.60, 4.2.1.61
   (R)-3-hydroxy-cis-myristol-7-eoyl-[acyl-carrier protein] => H2O + trans-3-cis-7-myristoleoyl-[acyl-carrier protein]  (cytosol)
   Genes: QQR33999_1

23. 3-hydroxyacyl-[acyl-carrier-protein] dehydratase (n-C16:1), EC 4.2.1.59, 4.2.1.58, 4.2.1.60, 4.2.1.61
   (R)-3-hydroxy-cis-palm-9-eoyl-[acyl-carrier protein] => H2O + trans-3-cis-9-palmitoleoyl-[acyl-carrier protein]  (cytosol)
   Genes: QQR33999_1

24. 3-hydroxyacyl-[acyl-carrier-protein] dehydratase (n-C18:0), EC 4.2.1.59, 4.2.1.58, 4.2.1.60, 4.2.1.61
   R-3-Hydroxyoctadecanoyl-acyl-carrierprotein- => H2O + trans-octadec-2-enoyl-[acyl-carrier protein]  (cytosol)
   Genes: QQR33999_1

25. 3-hydroxyacyl-[acyl-carrier-protein] dehydratase (n-C18:1), EC 4.2.1.59, 4.2.1.58, 4.2.1.60, 4.2.1.61
   (R)-3-hydroxy-cis-vacc-11-enoyl-[acyl-carrier protein] => H2O + trans-3-cis-11-vacceoyl-[acyl-carrier protein]  (cytosol)
   Genes: QQR33999_1

26. 3-oxoacyl-[acyl-carrier-protein] synthase (n-C12:1), EC 2.3.1.179, 2.3.1.41
   H+ + Malonyl-acyl-carrierprotein- + cis-dec-3-enoyl-[acyl-carrier protein] => CO2 + ACP + 3-oxo-cis-dodec-5-enoyl-[acyl-carrier protein]  (cytosol)
   Genes: QQR33465_1

27. 3-oxoacyl-[acyl-carrier-protein] synthase (n-C14:1), EC 2.3.1.179, 2.3.1.41
   H+ + Malonyl-acyl-carrierprotein- + cis-dodec-5-enoyl-[acyl-carrier protein] => CO2 + ACP + 3-oxo-cis-myristol-7-eoyl-[acyl-carrier protein]  (cytosol)
   Genes: QQR33465_1

28. 3-oxoacyl-[acyl-carrier-protein] synthase (n-C16:1), EC 2.3.1.179, 2.3.1.41
   H+ + Malonyl-acyl-carrierprotein- + Tetradecenoyl-ACP => CO2 + ACP + 3-oxo-cis-palm-9-eoyl-[acyl-carrier protein]  (cytosol)
   Genes: QQR33465_1

29. 3-oxoacyl-[acyl-carrier-protein] synthase (n-C18:1), EC 2.3.1.179, 2.3.1.41
   H+ + Malonyl-acyl-carrierprotein- + Hexadecenoyl-ACP => CO2 + ACP + 3-oxo-cis-vacc-11-enoyl-[acyl-carrier protein]  (cytosol)
   Genes: QQR33465_1

30. b-ketoacyl synthetase (Iso-C14:0), EC 2.3.1.179, 2.3.1.41
   12 H+ + 8 NADPH + 4 Malonyl-acyl-carrierprotein- + Iso-C6:0 ACP => 4 H2O + 4 CO2 + 8 NADP + 4 ACP + Iso-C14:0 ACP  (cytosol)
   Genes: QQR33465_1

31. b-ketoacyl synthetase (Iso-C15:0), EC 2.3.1.179, 2.3.1.41
   12 H+ + 8 NADPH + 4 Malonyl-acyl-carrierprotein- + Iso-C7:0 ACP => 4 H2O + 4 CO2 + 8 NADP + 4 ACP + iso-C15:0 ACP  (cytosol)
   Genes: QQR33465_1

32. b-ketoacyl synthetase (C15:0), EC 2.3.1.179, 2.3.1.41
   15 H+ + 10 NADPH + 5 Malonyl-acyl-carrierprotein- + Fatty Acid (n-C5:0 ACP) => 5 H2O + 5 CO2 + 10 NADP + 5 ACP + pentadecanoyl-ACP (n-C15:0ACP)  (cytosol)
   Genes: QQR33465_1

33. b-ketoacyl synthetase (Iso-C16:0), EC 2.3.1.179, 2.3.1.41
   15 H+ + 10 NADPH + 5 Malonyl-acyl-carrierprotein- + Iso-C6:0 ACP => 5 H2O + 5 CO2 + 10 NADP + 5 ACP + Iso-C16:0 ACP  (cytosol)
   Genes: QQR33465_1

34. b-ketoacyl synthetase (C17:0), EC 2.3.1.179, 2.3.1.41
   18 H+ + 12 NADPH + 6 Malonyl-acyl-carrierprotein- + Fatty Acid (n-C5:0 ACP) => 6 H2O + 6 CO2 + 12 NADP + 6 ACP + heptadecanoyl-ACP (n-C17:0ACP)  (cytosol)
   Genes: QQR33465_1

35. MALONYL-ACPDECARBOX-RXN, EC 2.3.1.179, 2.3.1.41
   H+ + Malonyl-acyl-carrierprotein- => CO2 + Acetyl-ACP  (cytosol)
   Genes: QQR33465_1

36. Acyl-[acyl-carrier-protein]:malonyl-[acyl-carrier-protein] C-acyltransferase (decarboxylating), EC 2.3.1.179, 2.3.1.41
   H+ + Malonyl-acyl-carrierprotein- + Acetyl-ACP => CO2 + Acetoacetyl-ACP + ACP  (cytosol)
   Genes: QQR33138_1 or QQR33465_1 or QQR34370_1